# Triacylglycerol Degradation TG(22:1(13Z)/18:0/20:1(13Z)) (SMP0014074, PW014938)

Organism: Arabidopsis thaliana
Category: Metabolic

## Description
In higher plants, the primary seed storage reserve is triacylglycerol rather than carbohydrates. Thus, triacylglycerol degradation is an important pathway from which plants obtain energy for growth. First, triacylglycerol lipase, an enzyme localized to the oil body (storage vacuole) membrane, catalyzes the conversion of a triglyceride into a 1,2-diglyceride. Second, the predicted enzyme diglyceride lipase (coloured orange in the image) is theorized to catalyze the conversion of a 1,2-diglyceride iinto a 2-acylglycerol. Third, a 2-acylglycerol is spontaneously converted into a 1-monoglyceride. Fourth, acylhydrolase catalyzes the conversion of a 1-monoglyceride into glycerol. Fifth, glycerol kinase catalyzes the conversion of glycerol into glycerol 3-phosphate. Sixth, glycerol-3-phosphate dehydrogenase (coloured dark green in the image), localized to the mitochondrial inner membrane, catalyzes the conversion of glycerol 3-phosphate into glycerone phosphate.

## Reactions
1. Water + TG(22:1(13Z)/18:0/20:1(13Z)) => DG(22:1(13Z)/18:0/0:0) + Hydrogen Ion + Paullinic acid; catalyst: triacylglycerol lipase (SDP1); EC 3.1.1.3
2. DG(22:1(13Z)/18:0/0:0) + Water => Hydrogen Ion + MG(0:0/18:0/0:0) + Erucic acid; catalyst: diglyceride lipase (?); EC 3.1.1.34/3.1.1.79
3. MG(0:0/18:0/0:0) => MG(18:0/0:0/0:0); spontaneous
4. Water + MG(18:0/0:0/0:0) => Glycerol + Stearic acid + Hydrogen Ion; catalyst: acylhydrolase (DSEL); EC 3.1.1.23
5. Glycerol + Adenosine triphosphate <=> Adenosine diphosphate + Hydrogen Ion + Glycerol 3-phosphate; catalyst: glycerol kinase (NHO1); EC 2.7.1.30
6. Transport: Glycerol 3-phosphate [Cytosol] => Glycerol 3-phosphate [Mitochondrial Inner Membrane]; transporter: glycerol 3-phosphate transporter (?)
7. Glycerol 3-phosphate + an electron-transfer quinone => Glycerone phosphate + electron-transfer quinol; catalyst: glycerol-3-phosphate dehydrogenase (SDP6); EC 1.1.5.3

## Linked pathways
diacylglycerol and triacylglycerol biosynthesis via TG(22:1(13Z)/18:0/20:1(13Z))

## Proteins
glycerol kinase (NHO1, Q9M8L4); acylhydrolase (DSEL, O49523); glycerol 3-phosphate transporter (?, Z0Z000); glycerol-3-phosphate dehydrogenase (SDP6, Q9SS48); diglyceride lipase (?, Z0Z000); triacylglycerol lipase (SDP1, Q9LZA6)

## Metabolites
Adenosine diphosphate; Adenosine triphosphate; DG(22:1(13Z)/18:0/0:0); Erucic acid; Glycerol; Glycerol 3-phosphate; Glycerone phosphate; Hydrogen Ion; MG(0:0/18:0/0:0); MG(18:0/0:0/0:0); Paullinic acid; Stearic acid; TG(22:1(13Z)/18:0/20:1(13Z)); Water; an electron-transfer quinone; electron-transfer quinol

## References
PMID 22303259, PMID 21477884, PMID 14756771, PMID 12586344